Shewanella_oneidensis_MR-1_SEED_model (cshenry/fba_tools): Lysine biosynthesis
Organism: Shewanella oneidensis
9 reactions and 6 genes.
The model file names no subsystems; reactions are grouped by the subsystem or pathway that their identifiers have in BiGG, VMH, KEGG or MetaCyc, so a group may be only a fragment of its pathway.

1. rxn03012 (rxn03012_c0), EC 3.5.99.-
   L-2-Amino-6-oxopimelate -> H2O + H+ + tetrahydrodipicolinate  (cytosol_0)
   Genes: unknown gene

2. Succinyl CoA 2 3 4 5 tetrahydropyridine 2 6 dicarboxylate N succinyltransferase (rxn03031_c0), EC 2.3.1.117
   H2O + Succinyl-CoA + tetrahydrodipicolinate <-> CoA + N-Succinyl-L-2-amino-6-oxopimelate  (cytosol_0)
   Genes: fig|211586.9.peg.1462 or fig|211586.9.peg.1462

3. N Succinyl L 2 6 diaminoheptanedioate 2 oxoglutarate amino transferase (rxn03087_c0), EC 2.6.1.17
   2-Oxoglutarate + N-Succinyl-L-2,6-diaminopimelate <-> L-Glutamate + N-Succinyl-L-2-amino-6-oxopimelate  (cytosol_0)
   Genes: fig|211586.9.peg.564

4. N-Succinyl-LL-2,6-diaminoheptanedioate amidohydrolase (rxn01973_c0), EC 3.5.1.18
   H2O + N-Succinyl-L-2,6-diaminopimelate <-> Succinate + LL-2,6-Diaminopimelate  (cytosol_0)
   Genes: fig|211586.9.peg.2203

5. LL-2,6-Diaminoheptanedioate 2-epimerase (rxn01974_c0), EC 5.1.1.7
   LL-2,6-Diaminopimelate <-> meso-2,6-Diaminopimelate  (cytosol_0)
   Genes: fig|211586.9.peg.3862

6. UDP N acetylmuramoyl L alanyl D glutamate L meso 2 6 diaminoheptanedioate gamma ligase ADP forming (rxn02011_c0), EC 6.3.2.13
   ATP + meso-2,6-Diaminopimelate + UDP-N-acetylmuramoyl-L-alanyl-D-glutamate -> ADP + Phosphate + H+ + UDP-N-acetylmuramoyl-L-alanyl-D-gamma-glutamyl-meso-2-6-diaminopimelate  (cytosol_0)
   Genes: fig|211586.9.peg.3783

7. UDP N acetylmuramoyl L alanyl D glutamyl meso 2 6 diaminoheptanedioate D alanyl D alanine ligaseADP forming (rxn03164_c0), EC 6.3.2.10, 6.3.2.15
   ATP + UDP-N-acetylmuramoyl-L-alanyl-D-gamma-glutamyl-meso-2-6-diaminopimelate + Ala-Ala -> H+ + Phosphate + UDP-N-acetylmuramoyl-L-alanyl-D-glutamyl-6-carboxy-L-lysyl-D-alanyl- D-alanine + ADP  (cytosol_0)
   Genes: unknown gene

8. meso 2 6 diaminoheptanedioate carboxy lyase L lysine forming (rxn00313_c0), EC 4.1.1.20
   H+ + meso-2,6-Diaminopimelate -> CO2 + L-Lysine  (cytosol_0)
   Genes: fig|211586.9.peg.3863

9. 2,3,4,5-Tetrahydrodipicolinate:NADP+ oxidoreductase (rxn02929_c0), EC 1.3.1.26
   Dihydrodipicolinate + NADPH + H+ -> NADP + tetrahydrodipicolinate  (cytosol_0)
   Genes: unknown gene

Genes: fig|211586.9.peg.3862, fig|211586.9.peg.3783, fig|211586.9.peg.3863, fig|211586.9.peg.564, fig|211586.9.peg.1462, fig|211586.9.peg.2203